Organism: Bos taurus
Category: Metabolic

Summary:
A triglyceride (TG, triacylglycerol, TAG, or triacylglyceride) is an ester derived from glycerol and three fatty acids. Triglycerides are the main constituents of body fat in humans and other animals, as well as vegetable fat. They are also present in the blood to enable the bidirectional transference of adipose fat and blood glucose from the liver, and are a major component of human skin oils (Wikipedia). De novo biosynthesis of triglycerides is also known as the phosphatidic acid pathway, and it is mainly associated with the liver and adipose tissue. All membrane-localized enzymes are coloured dark green in the image. First, dihydroxyacetone phosphate (or glycerone phosphate) from glycolysis is used by the cytosolic enzyme glycerol-3-phosphate dehydrogenase [NAD(+)] to synthesize sn-glycerol 3-phosphate. Second, the mitochondrial outer membrane enzyme glycerol-3-phosphate acyltransferase esterifies an acyl-group to the sn-1 position of sn-glycerol 3-phosphate to form 1-acyl-sn-glycerol 3-phosphate (lysophosphatidic acid or LPA). The next three steps are localized to the endoplasmic reticulum membrane. The enzyme 1-acyl-sn-glycerol-3-phosphate acyltransferase converts LPA into phosphatidic acid (1,2-diacyl-sn-glycerol 3-phosphate) by esterifying an acyl-group to the sn-2 position of the glycerol backbone. Next, magnesium-dependent phosphatidate phosphatase catalyzes the conversion of phosphatidic acid into diacylglycerol. Last, the enzyme diacylglycerol O-acyltransferase synthesizes triacylglycerol from diacylglycerol and a fatty acyl-CoA.

Steps:
1. NADH + Dihydroxyacetone phosphate + Hydrogen Ion => NAD + Glycerol 3-phosphate; catalyst: Glycerol-3-phosphate dehydrogenase [NAD(+)], cytoplasmic (GPD1)
2. Anteisoheneicosanoyl-CoA + Glycerol 3-phosphate => Coenzyme A + LPA(a-21:0/0:0); catalyst: Dihydroxyacetone phosphate acyltransferase (GNPAT)
3. Transport: LPA(a-21:0/0:0) [Mitochondrial Outer Membrane] => LPA(a-21:0/0:0) [Endoplasmic Reticulum Membrane]
4. Isohexadecanoyl-CoA + LPA(a-21:0/0:0) => Coenzyme A + PA(a-21:0/i-16:0); catalyst: 1-acyl-sn-glycerol-3-phosphate acyltransferase alpha (AGPAT1)
5. Water + PA(a-21:0/i-16:0) => DG(a-21:0/i-16:0/0:0) + Phosphate; catalyst: Lipin 1 (LPIN1)
6. Anteisotridecanoyl-CoA + DG(a-21:0/i-16:0/0:0) => Coenzyme A + TG(a-21:0/i-16:0/a-13:0); catalyst: Diacylglycerol O-acyltransferase 1 (DGAT1)

Linked pathways:
Glycolysis via Dihydroxyacetone phosphate

Proteins:
Glycerol-3-phosphate dehydrogenase [NAD(+)], cytoplasmic (GPD1, Q5EA88); Dihydroxyacetone phosphate acyltransferase (GNPAT, A4IF87); Lipin 1 (LPIN1, E1BPE8); Diacylglycerol O-acyltransferase 1 (DGAT1, Q8MK44); 1-acyl-sn-glycerol-3-phosphate acyltransferase alpha (AGPAT1, Q95JH2)

Metabolites:
Anteisoheneicosanoyl-CoA; Anteisotridecanoyl-CoA; Coenzyme A; DG(a-21:0/i-16:0/0:0); Dihydroxyacetone phosphate; Glycerol 3-phosphate; Hydrogen Ion; Isohexadecanoyl-CoA; LPA(a-21:0/0:0); NAD; NADH; PA(a-21:0/i-16:0); Phosphate; TG(a-21:0/i-16:0/a-13:0); Water

Pathway: De Novo Triacylglycerol Biosynthesis TG(a-21:0/i-16:0/a-13:0) (SMP0110630, PW111673)